Valine, leucine and isoleucine degradation - Francisella philomiragia O#319-067
KEGG pathway fpx00280
Organism: Francisella philomiragia O#319-067 (Prokaryotes > Bacteria > other Gammaproteobacteria > Francisella)
The steps and any description are KEGG's general ones. This genome's genes are matched to them by orthology.
Class: Metabolism > Amino acid metabolism

## Reactions
  L-Leucine <=> 4-Methyl-2-oxopentanoate. L-Leucine + 2-Oxoglutarate <=> 4-Methyl-2-oxopentanoate + L-Glutamate (R01090, EC 2.6.1.42). Catalysed by branched-chain amino acid aminotransferase: ilvE (KU46_577).
  Enzyme N6-(dihydrolipoyl)lysine => Enzyme N6-(lipoyl)lysine. Enzyme N6-(dihydrolipoyl)lysine + NAD+ <=> Enzyme N6-(lipoyl)lysine + NADH + H+ (R07618, EC 1.8.1.4). Catalysed by dihydrolipoyl dehydrogenase: lpdA (KU46_126).
  2-Methylacetoacetyl-CoA => Propanoyl-CoA + Acetyl-CoA. Propanoyl-CoA + Acetyl-CoA <=> CoA + 2-Methylacetoacetyl-CoA (R00927, EC 2.3.1.16). Catalysed by acetyl-CoA acyltransferase: KU46_76.
  Acetyl-CoA <=> Acetoacetyl-CoA. 2 Acetyl-CoA <=> CoA + Acetoacetyl-CoA (R00238, EC 2.3.1.16). Catalysed by acetyl-CoA acyltransferase: KU46_76.
  L-Valine <=> 3-Methyl-2-oxobutanoic acid. L-Valine + 2-Oxoglutarate <=> 3-Methyl-2-oxobutanoic acid + L-Glutamate (R01214, EC 2.6.1.42). Catalysed by branched-chain amino acid aminotransferase: ilvE.
  L-Isoleucine <=> (S)-3-Methyl-2-oxopentanoic acid. L-Isoleucine + 2-Oxoglutarate <=> (S)-3-Methyl-2-oxopentanoic acid + L-Glutamate (R02199, EC 2.6.1.42). Catalysed by branched-chain amino acid aminotransferase: ilvE.
